KB18 (AGStecher/OMM12-Resource): 4,5-dichlorocatechol degradation
Organism: Acutalibacter muris
3 reactions and 1 gene.

1. 3-oxoadipate:NAD+ oxidoreductase (rxn02141_c0), EC 1.3.1.32
   H+ + NADH + Maleylacetate → NAD + 3-Oxoadipate  (cytosol)
   Genes: QQR29903_1
   KEGG R02988; MetaNetX MNXR107871

2. 3-oxoadipate:NADP+ oxidoreductase (rxn02142_c0), EC 1.3.1.32
   H+ + NADPH + Maleylacetate → NADP + 3-Oxoadipate  (cytosol)
   Genes: QQR29903_1
   KEGG R02989; MetaNetX MNXR107872

3. maleylacetate reductase (rxn16086_c0), EC 1.3.1.32
   H+ + NADH + 5-Methylmaleylacetate → NAD + 2-Methyl-3-oxoadipate  (cytosol)
   Genes: QQR29903_1